One subsystem of NbombycisCQ1 (maureencarey/paradigm), a genome-scale metabolic model of an organism or community that the file does not name: 48 reactions and 22 genes.
The model file names no subsystems; reactions are grouped by the subsystem or pathway that their identifiers have in BiGG, VMH, KEGG or MetaCyc, so a group may be only a fragment of its pathway.

1. 2-acyl-glycerophospho-glycerol acyltransferase (n-C12:0)
   2-Acyl-sn-glycero-3-phosphoglycerol (n-C12:0) + ATP + Dodecanoate (n-C12:0) => AMP + Phosphatidylglycerol (didodecanoyl, n-C12:0) + Diphosphate  (cytoplasm)
   Genes: NBO_62gi001-t26_1-p1

2. 2-acyl-glycerophospho-glycerol acyltransferase (n-C14:1)
   2-Acyl-sn-glycero-3-phosphoglycerol (n-C14:1) + ATP + Tetradecenoate (n-C14:1) => AMP + Phosphatidylglycerol (ditetradec-7-enoyl, n-C14:1) + Diphosphate  (cytoplasm)
   Genes: NBO_62gi001-t26_1-p1

3. CDP-diacylglycerol synthetase (n-C16:1), EC 2.7.7.41
   CTP + H+ + 1,2-dihexadec-9-enoyl-sn-glycerol 3-phosphate => CDP-1,2-dihexadec-9-enoylglycerol + Diphosphate  (cytoplasm)
   Genes: NBO_441g0006-t26_1-p1 or NBO_52g0014-t26_1-p1 or NBO_52g0025-t26_1-p1

4. CDP-diacylglycerol synthetase (18:1(9Z)/16:0)
   CTP + 3 H+ + 1-(9Z)-octadecenoyl,2-hexadecanoyl-sn-glycerol 3-phosphate => CDP-1-(11Z)-octadecenoyl,2-hexadecanoyl-sn-glycerol + Diphosphate  (cytoplasm)
   Genes: NBO_441g0006-t26_1-p1 or NBO_52g0014-t26_1-p1

5. Lysophospholipase (18:0)
   1-Acyl-sn-glycero-3-phosphoethanolamine (n-C18:0) + H2O => Sn-Glycero-3-phosphoethanolamine + H+ + Octadecanoate (n-C18:0)  (cytoplasm)
   Genes: NBO_76g0020-t26_1-p1

6. Glycerophosphodiester phosphodiesterase (Glycerophosphoethanolamine), EC 3.1.4.2, 3.1.4.46
   Sn-Glycero-3-phosphoethanolamine + H2O => Ethanolamine + Glycerol 3-phosphate + H+  (cytoplasm)
   Genes: NBO_48g0008

7. Ethanolamine kinase, EC 2.7.1.82
   ATP + Ethanolamine => ADP + Ethanolamine phosphate + H+  (cytoplasm)
   Genes: NBO_61g0009

8. Phosphoethanolamine cytidyltransferase, EC 2.7.7.14
   CTP + Ethanolamine phosphate + H+ => CDPethanolamine + Diphosphate  (cytoplasm)
   Genes: NBO_1009g0003-t26_1-p1

9. CDP-ethanolamine: diacylglycerol ethanolamine phosphotransferase (18:0/18:1(9Z))
   1,2-Diacyl-sn-glycerol (1-octadecanoyl,2-(9Z)-octadecenoyl, 18:0/18:1(9Z)) + CDPethanolamine => CMP + H+ + Phosphatidylethanolamine (18:0/18:1(9Z))  (cytoplasm)
   Genes: NBO_220g0001-t26_1-p1

10. CDP-ethanolamine: diacylglycerol ethanolamine phosphotransferase (18:1(11Z)/18:1(9Z))
   1,2-Diacyl-sn-glycerol (1-(11Z)-octadecenoyl,2-(9Z)-octadecenoyl, 18:1(11Z)/18:1(9Z)) + CDPethanolamine => CMP + H+ + Phosphatidylethanolamine (18:1(11Z)/18:1(9Z))  (cytoplasm)
   Genes: NBO_220g0001-t26_1-p1

11. Phospholipase D (18:1(11Z)/18:1(9Z))
   H2O + Phosphatidylethanolamine (18:1(11Z)/18:1(9Z)) => Ethanolamine + H+ + 1-(11Z)-octadecenoyl,2-(9Z)-octadecenoyl-sn-glycerol 3-phosphate  (cytoplasm)

12. CDP-ethanolamine: diacylglycerol ethanolamine phosphotransferase (18:1(9Z)/18:1(9Z))
   1,2-Diacyl-sn-glycerol (1,2-di-(9Z)-octadecenoyl, 18:1(9Z)/18:1(9Z)) + CDPethanolamine => CMP + H+ + Phosphatidylethanolamine (18:1(9Z)/18:1(9Z))  (cytoplasm)
   Genes: NBO_220g0001-t26_1-p1

13. Glycerol 3 phosphate dehydrogenase  menaquinone 7
   Glycerol 3-phosphate + Menaquinone 7 => Dihydroxyacetone phosphate + Menaquinol 7  (cytoplasm)
   Genes: NBO_84g0004-t26_1-p1

14. Glycerol 3 phosphate dehydrogenase  NAD, EC 1.1.1.94, 1.1.1.8
   Dihydroxyacetone phosphate + H+ + NADH => Glycerol 3-phosphate + NAD+  (cytoplasm)
   Genes: NBO_360g0005-t26_1-p1 or NBO_1059gi002

15. Glycerol-3-phosphate oxidase, EC 1.1.3.21
   Dihydroxyacetone phosphate + Hydrogen peroxide => Glycerol 3-phosphate + O2  (cytoplasm)
   Genes: NBO_84g0004-t26_1-p1

16. 2-acyl-glycerophospho-glycerol acyltransferase (n-C18:0)
   2-Acyl-sn-glycero-3-phosphoglycerol (n-C18:0) + ATP + Octadecanoate (n-C18:0) => AMP + Phosphatidylglycerol (dioctadecanoyl, n-C18:0) + Diphosphate  (cytoplasm)
   Genes: NBO_62gi001-t26_1-p1

17. 2-acyl-glycerophospho-ethanolamine acyltransferase (n-C18:0), EC 2.3.1.40
   2-Acyl-sn-glycero-3-phosphoethanolamine (n-C18:0) + ATP + Octadecanoate (n-C18:0) => AMP + Phosphatidylethanolamine (dioctadecanoyl, n-C18:0) + Diphosphate  (cytoplasm)
   Genes: NBO_62gi001-t26_1-p1

18. Lysophospholipase (18:1(9Z))
   1-Acyl-sn-glycero-3-phosphoethanolamine (18:1(9Z)) + H2O => Sn-Glycero-3-phosphoethanolamine + H+ + Octadecenoate (18:1(9Z))  (cytoplasm)
   Genes: NBO_76g0020-t26_1-p1

19. 2-acyl-glycerophospho-ethanolamine acyltransferase (n-C14:0)
   2-Acyl-sn-glycero-3-phosphoethanolamine (n-C14:0) + ATP + Tetradecanoate (n-C14:0) => AMP + Phosphatidylethanolamine (ditetradecanoyl, n-C14:0) + Diphosphate  (cytoplasm)
   Genes: NBO_62gi001-t26_1-p1

20. 2-acyl-glycerophospho-ethanolamine acyltransferase (n-C16:0), EC 2.3.1.40
   2-Acyl-sn-glycero-3-phosphoethanolamine (n-C16:0) + ATP + Hexadecanoate (n-C16:0) => AMP + Phosphatidylethanolamine (dihexadecanoyl, n-C16:0) + Diphosphate  (cytoplasm)
   Genes: NBO_62gi001-t26_1-p1

21. 2-acyl-glycerophospho-glycerol acyltransferase (n-C16:1)
   2-Acyl-sn-glycero-3-phosphoglycerol (n-C16:1) + ATP + Hexadecenoate (n-C16:1) => AMP + Phosphatidylglycerol (dihexadec-9-enoyl, n-C16:1) + Diphosphate  (cytoplasm)
   Genes: NBO_62gi001-t26_1-p1

22. CDP-diacylglycerol synthetase (n-C12:0), EC 2.7.7.41
   CTP + H+ + 1,2-didodecanoyl-sn-glycerol 3-phosphate => CDP-1,2-didodecanoylglycerol + Diphosphate  (cytoplasm)
   Genes: NBO_441g0006-t26_1-p1 or NBO_52g0014-t26_1-p1 or NBO_52g0025-t26_1-p1

23. CDP-diacylglycerol synthetase (n-C14:1), EC 2.7.7.41
   CTP + H+ + 1,2-ditetradec-7-enoyl-sn-glycerol 3-phosphate => CDP-1,2-ditetradec-7-enoylglycerol + Diphosphate  (cytoplasm)
   Genes: NBO_441g0006-t26_1-p1 or NBO_52g0014-t26_1-p1 or NBO_52g0025-t26_1-p1

24. CDP-diacylglycerol synthetase (n-C16:0), EC 2.7.7.41
   CTP + H+ + 1,2-dihexadecanoyl-sn-glycerol 3-phosphate => CDP-1,2-dihexadecanoylglycerol + Diphosphate  (cytoplasm)
   Genes: NBO_441g0006-t26_1-p1 or NBO_52g0014-t26_1-p1 or NBO_52g0025-t26_1-p1

25. 2-acyl-glycerophospho-ethanolamine acyltransferase (n-C14:1)
   2-Acyl-sn-glycero-3-phosphoethanolamine (n-C14:1) + ATP + Tetradecenoate (n-C14:1) => AMP + Phosphatidylethanolamine (ditetradec-7-enoyl, n-C14:1) + Diphosphate  (cytoplasm)
   Genes: NBO_62gi001-t26_1-p1

26. 2-acyl-glycerophospho-glycerol acyltransferase (n-C16:0)
   2-Acyl-sn-glycero-3-phosphoglycerol (n-C16:0) + ATP + Hexadecanoate (n-C16:0) => AMP + Phosphatidylglycerol (dihexadecanoyl, n-C16:0) + Diphosphate  (cytoplasm)
   Genes: NBO_62gi001-t26_1-p1

27. CDP-diacylglycerol synthetase (n-C14:0), EC 2.7.7.41
   CTP + H+ + 1,2-ditetradecanoyl-sn-glycerol 3-phosphate => CDP-1,2-ditetradecanoylglycerol + Diphosphate  (cytoplasm)
   Genes: NBO_441g0006-t26_1-p1 or NBO_52g0014-t26_1-p1 or NBO_52g0025-t26_1-p1

28. Choline phosphate cytididyltransferase, EC 2.7.7.15
   Choline phosphate + CTP + H+ => CDPcholine + Diphosphate  (cytoplasm)
   Genes: NBO_6g0039-t26_1-p1

29. CDP-diacylglycerol synthetase (18:1(11Z)/16:0)
   CTP + 3 H+ + 1-(11Z)-octadecenoyl,2-hexadecanoyl-sn-glycerol 3-phosphate => CDP-1-(9Z)-octadecenoyl,2-hexadecanoyl-sn-glycerol + Diphosphate  (cytoplasm)
   Genes: NBO_441g0006-t26_1-p1 or NBO_52g0014-t26_1-p1

30. Lysophospholipase (18:1(11Z))
   1-Acyl-sn-glycero-3-phosphoethanolamine (18:1(11Z)) + H2O => Sn-Glycero-3-phosphoethanolamine + H+ + Octadecenoate (n-C18:1)  (cytoplasm)
   Genes: NBO_76g0020-t26_1-p1

31. 2-acyl-glycerophospho-ethanolamine acyltransferase (n-C18:1)
   2-Acyl-sn-glycero-3-phosphoethanolamine (n-C18:1) + ATP + Octadecenoate (n-C18:1) => AMP + Phosphatidylethanolamine (dioctadec-11-enoyl, n-C18:1) + Diphosphate  (cytoplasm)
   Genes: NBO_62gi001-t26_1-p1

32. 2-acyl-glycerophospho-glycerol acyltransferase (n-C18:1)
   2-Acyl-sn-glycero-3-phosphoglycerol (n-C18:1) + ATP + Octadecenoate (n-C18:1) => AMP + Phosphatidylglycerol (dioctadec-11-enoyl, n-C18:1) + Diphosphate  (cytoplasm)
   Genes: NBO_62gi001-t26_1-p1

33. Lysophospholipase (18:2(9Z,12Z))
   1-Acyl-sn-glycero-3-phosphoethanolamine (18:2(9Z,12Z)) + H2O => Sn-Glycero-3-phosphoethanolamine + H+ + Linoleic acid (all cis C18:2) n-6  (cytoplasm)
   Genes: NBO_76g0020-t26_1-p1

34. 2-acyl-glycerophospho-ethanolamine acyltransferase (n-C12:0)
   2-Acyl-sn-glycero-3-phosphoethanolamine (n-C12:0) + ATP + Dodecanoate (n-C12:0) => AMP + Phosphatidylethanolamine (didodecanoyl, n-C12:0) + Diphosphate  (cytoplasm)
   Genes: NBO_62gi001-t26_1-p1

35. 2-acyl-glycerophospho-ethanolamine acyltransferase (n-C16:1)
   2-Acyl-sn-glycero-3-phosphoethanolamine (n-C16:1) + ATP + Hexadecenoate (n-C16:1) => AMP + Phosphatidylethanolamine (dihexadec-9enoyl, n-C16:1) + Diphosphate  (cytoplasm)
   Genes: NBO_62gi001-t26_1-p1

36. 2-acyl-glycerophospho-glycerol acyltransferase (n-C14:0)
   2-Acyl-sn-glycero-3-phosphoglycerol (n-C14:0) + ATP + Tetradecanoate (n-C14:0) => AMP + Phosphatidylglycerol (ditetradecanoyl, n-C14:0) + Diphosphate  (cytoplasm)
   Genes: NBO_62gi001-t26_1-p1

37. CDP-diacylglycerol synthetase (n-C18:0), EC 2.7.7.41
   CTP + H+ + 1,2-dioctadecanoyl-sn-glycerol 3-phosphate => CDP-1,2-dioctadecanoylglycerol + Diphosphate  (cytoplasm)
   Genes: NBO_441g0006-t26_1-p1 or NBO_52g0014-t26_1-p1 or NBO_52g0025-t26_1-p1

38. CDP-diacylglycerol synthetase (n-C18:1), EC 2.7.7.41
   CTP + H+ + 1,2-dioctadec-11-enoyl-sn-glycerol 3-phosphate => CDP-1,2-dioctadec-11-enoylglycerol + Diphosphate  (cytoplasm)
   Genes: NBO_441g0006-t26_1-p1 or NBO_52g0014-t26_1-p1 or NBO_52g0025-t26_1-p1

39. Phosphatidylinositol synthase (Homo sapiens), EC 2.7.8.11
   CDP-diacylglycerol(2-) + Myo-Inositol => CMP + H+ + 1-phosphatidyl-1D-myo-inositol(1-)  (cytoplasm)
   Genes: NBO_83g0003 or NBO_362g0011

40. Phosphatidylinositol 4-kinase, EC 2.7.1.67
   ATP + 1-phosphatidyl-1D-myo-inositol(1-) => ADP + H+ + 1-phosphatidyl-1D-myo-inositol 4-phosphate(3-)  (cytoplasm)
   Genes: NBO_11g0071 or NBO_11g0075 or NBO_31g0011 or NBO_1570g0001

41. Phosphatidylinositol 4-phosphate 5-kinase, EC 2.7.1.68
   ATP + 1-phosphatidyl-1D-myo-inositol 4-phosphate(3-) => ADP + H+ + Phosphatidylinositol 4,5-bisphosphate  (cytoplasm)
   Genes: NBO_16g0056 or NBO_386g0018

42. Phosphatidate phosphatase (n-C16:0), EC 3.1.3.4
   H2O + 1,2-dihexadecanoyl-sn-glycerol 3-phosphate => 1,2-Diacyl-sn-glycerol (dihexadecanoyl, n-C16:0) + Phosphate  (cytoplasm)

43. Phosphatidylglycerol palmitate-delta3t-desaturase (18:1(11Z)/16:1(3E))
   Oxidized ferredoxin + 4 NADPH + O2 + Phosphatidylglycerol (1-(11Z)-octadecenoyl,2-hexadecanoyl, 18:1(11Z)/16:0) => Reduced ferredoxin + 2 H2O + 4 NADP+ + Phosphatidylglycerol (1-(11Z)-octadecenoyl,2-(3E)-hexadecenoyl, 18:1(11Z)/16:1(3E))  (cytoplasm)
   Genes: NBO_157g0001-t26_1-p1

44. Phosphatidylglycerol palmitate-delta3t-desaturase (18:1(9Z)/16:1(3E))
   Oxidized ferredoxin + 4 NADPH + O2 + Phosphatidylglycerol (1-(9Z)-octadecenoyl,2-hexadecanoyl, 18:1(9Z)/16:0) => Reduced ferredoxin + 2 H2O + 4 NADP+ + Phosphatidylglycerol (1-(9Z)-octadecenoyl,2-(3E)-hexadecenoyl, 18:1(9Z)/16:1(3E))  (cytoplasm)
   Genes: NBO_157g0001-t26_1-p1

45. Omega-6 desaturase (18:2(9Z,12Z)/16:0) (PG)
   Oxidized ferredoxin + 4 NADPH + O2 + Phosphatidylglycerol (1-(9Z)-octadecenoyl,2-hexadecanoyl, 18:1(9Z)/16:0) => Reduced ferredoxin + 2 H2O + 4 NADP+ + Phosphatidylglycerol (1-(9Z,12Z)-octadecadienoyl,2-hexadecanoyl, 18:2(9Z,12Z)/16:0)  (cytoplasm)
   Genes: NBO_157g0001-t26_1-p1

46. Phosphatidylglycerol palmitate-delta3t-desaturase (18:2(9Z,12Z)/16:1(3E))
   Oxidized ferredoxin + 4 NADPH + O2 + Phosphatidylglycerol (1-(9Z,12Z)-octadecadienoyl,2-hexadecanoyl, 18:2(9Z,12Z)/16:0) => Reduced ferredoxin + 2 H2O + 4 NADP+ + Phosphatidylglycerol (1-(9Z,12Z)-octadecadienoyl,2-(3E)-hexadecenoyl, 18:2(9Z,12Z)/16:1(3E))  (cytoplasm)
   Genes: NBO_157g0001-t26_1-p1

47. Omega-3 desaturase (18:3(9Z,12Z,15Z)/16:0) (PG)
   Oxidized ferredoxin + 4 NADPH + O2 + Phosphatidylglycerol (1-(9Z,12Z)-octadecadienoyl,2-hexadecanoyl, 18:2(9Z,12Z)/16:0) => Reduced ferredoxin + 2 H2O + 4 NADP+ + Phosphatidylglycerol (1-(9Z,12Z,15Z)-octadecatrienoyl,2-hexadecanoyl, 18:3(9Z,12Z,15Z)/16:0)  (cytoplasm)
   Genes: NBO_157g0001-t26_1-p1

48. Phosphatidylglycerol palmitate-delta3t-desaturase (18:3(9Z,12Z,15Z)/16:1(3E))
   Oxidized ferredoxin + 4 NADPH + O2 + Phosphatidylglycerol (1-(9Z,12Z,15Z)-octadecatrienoyl,2-hexadecanoyl, 18:3(9Z,12Z,15Z)/16:0) => Reduced ferredoxin + 2 H2O + 4 NADP+ + Phosphatidylglycerol (1-(9Z,12Z,15Z)-octadecatrienoyl,2-(3E)-hexadecenoyl, 18:3(9Z,12Z,15Z)/16:1(3E))  (cytoplasm)
   Genes: NBO_157g0001-t26_1-p1

Genes: NBO_62gi001-t26_1-p1, NBO_441g0006-t26_1-p1, NBO_52g0014-t26_1-p1, NBO_52g0025-t26_1-p1, NBO_220g0001-t26_1-p1, NBO_76g0020-t26_1-p1, NBO_84g0004-t26_1-p1, NBO_1009g0003-t26_1-p1, NBO_6g0039-t26_1-p1, NBO_360g0005-t26_1-p1, NBO_1059gi002, NBO_11g0071, NBO_11g0075, NBO_31g0011, NBO_1570g0001, NBO_16g0056, NBO_386g0018, NBO_48g0008, NBO_61g0009, NBO_83g0003, NBO_362g0011, NBO_157g0001-t26_1-p1

Subsystem: Glycerophospholipid metabolism